A KEGG organism pathway
Organism: Agrilactobacillus fermenti (Prokaryotes > Bacteria > Bacilli > Agrilactobacillus)
The steps and any description are KEGG's general ones. This genome's genes are matched to them by orthology.
Only part of this genome's gene assignments is listed here. (part 1 of 3)

## Reaction sequence 1 (genes listed for only part of it)
1) Acetyl-[acyl-carrier protein] + Malonyl-[acyl-carrier protein] <=> Acetoacetyl-[acp]. Acetyl-[acyl-carrier protein] + Malonyl-[acyl-carrier protein] <=> Acetoacetyl-[acp] + CO2 + Acyl-carrier protein (R04355, EC 2.3.1.179). Catalysed by 3-oxoacyl-[acyl-carrier-protein] synthase II: fabF (ACNAN0_11655).
2) Acetoacetyl-[acp] <=> (3R)-3-Hydroxybutanoyl-[acyl-carrier protein]. Reaction R04533.
3) (3R)-3-Hydroxybutanoyl-[acyl-carrier protein] <=> But-2-enoyl-[acyl-carrier protein]. Reaction R04428.
4) But-2-enoyl-[acyl-carrier protein] <=> Butyryl-[acp]. Butyryl-[acp] + NAD+ <=> But-2-enoyl-[acyl-carrier protein] + NADH + H+ (R04429, EC 1.3.1.9). Catalysed by enoyl-[acyl-carrier protein] reductase II: fabK (ACNAN0_11670).
5) Butyryl-[acp] + Malonyl-[acyl-carrier protein] <=> 3-Oxohexanoyl-[acp]. Butyryl-[acp] + Malonyl-[acyl-carrier protein] <=> 3-Oxohexanoyl-[acp] + CO2 + Acyl-carrier protein (R04952, EC 2.3.1.179). Catalysed by 3-oxoacyl-[acyl-carrier-protein] synthase II: fabF.
6) 3-Oxohexanoyl-[acp] <=> (3R)-3-Hydroxyhexanoyl-[acyl-carrier protein]. Reaction R04953.
7) (3R)-3-Hydroxyhexanoyl-[acyl-carrier protein] <=> trans-Hex-2-enoyl-[acp]. Reaction R04954.
8) trans-Hex-2-enoyl-[acp] <=> Hexanoyl-[acp]. Hexanoyl-[acp] + NAD+ <=> trans-Hex-2-enoyl-[acp] + NADH + H+ (R04955, EC 1.3.1.9). Catalysed by enoyl-[acyl-carrier protein] reductase II: fabK.
9) Hexanoyl-[acp] + Malonyl-[acyl-carrier protein] <=> 3-Oxooctanoyl-[acp]. Hexanoyl-[acp] + Malonyl-[acyl-carrier protein] <=> 3-Oxooctanoyl-[acp] + CO2 + Acyl-carrier protein (R04957, EC 2.3.1.179). Catalysed by 3-oxoacyl-[acyl-carrier-protein] synthase II: fabF.
10) 3-Oxooctanoyl-[acp] <=> (3R)-3-Hydroxyoctanoyl-[acyl-carrier protein]. Reaction R04536.
11) (3R)-3-Hydroxyoctanoyl-[acyl-carrier protein] <=> trans-Oct-2-enoyl-[acp]. Reaction R04537.
12) trans-Oct-2-enoyl-[acp] <=> Octanoyl-[acp]. Octanoyl-[acp] + NAD+ <=> trans-Oct-2-enoyl-[acp] + NADH + H+ (R04958, EC 1.3.1.9). Catalysed by enoyl-[acyl-carrier protein] reductase II: fabK.
13) Octanoyl-[acp] + Malonyl-[acyl-carrier protein] <=> 3-Oxodecanoyl-[acp]. Octanoyl-[acp] + Malonyl-[acyl-carrier protein] <=> 3-Oxodecanoyl-[acp] + CO2 + Acyl-carrier protein (R04960, EC 2.3.1.179). Catalysed by 3-oxoacyl-[acyl-carrier-protein] synthase II: fabF.
14) 3-Oxodecanoyl-[acp] <=> (3R)-3-Hydroxydecanoyl-[acyl-carrier protein]. Reaction R04534.
15) (3R)-3-Hydroxydecanoyl-[acyl-carrier protein] <=> trans-Dec-2-enoyl-[acp]. Reaction R04535.
16) trans-Dec-2-enoyl-[acp] <=> Decanoyl-[acp]. Decanoyl-[acp] + NAD+ <=> trans-Dec-2-enoyl-[acp] + NADH + H+ (R04961, EC 1.3.1.9). Catalysed by enoyl-[acyl-carrier protein] reductase II: fabK.
17) Decanoyl-[acp] + Malonyl-[acyl-carrier protein] <=> 3-Oxododecanoyl-[acp]. Decanoyl-[acp] + Malonyl-[acyl-carrier protein] <=> 3-Oxododecanoyl-[acp] + CO2 + Acyl-carrier protein (R04963, EC 2.3.1.179). Catalysed by 3-oxoacyl-[acyl-carrier-protein] synthase II: fabF.
18) 3-Oxododecanoyl-[acp] <=> (3R)-3-Hydroxydodecanoyl-[acyl-carrier protein]. Reaction R04964.
19) (3R)-3-Hydroxydodecanoyl-[acyl-carrier protein] <=> trans-Dodec-2-enoyl-[acp]. Reaction R04965.
20) trans-Dodec-2-enoyl-[acp] <=> Dodecanoyl-[acyl-carrier protein]. Dodecanoyl-[acyl-carrier protein] + NAD+ <=> trans-Dodec-2-enoyl-[acp] + NADH + H+ (R04724, EC 1.3.1.9). Catalysed by enoyl-[acyl-carrier protein] reductase II: fabK.
21) Dodecanoyl-[acyl-carrier protein] + Malonyl-[acyl-carrier protein] <=> 3-Oxotetradecanoyl-[acp]. Dodecanoyl-[acyl-carrier protein] + Malonyl-[acyl-carrier protein] <=> 3-Oxotetradecanoyl-[acp] + CO2 + Acyl-carrier protein (R04726, EC 2.3.1.179). Catalysed by 3-oxoacyl-[acyl-carrier-protein] synthase II: fabF.
22) 3-Oxotetradecanoyl-[acp] <=> (3R)-3-Hydroxytetradecanoyl-[acyl-carrier protein]. Reaction R04566.
23) (3R)-3-Hydroxytetradecanoyl-[acyl-carrier protein] <=> trans-Tetradec-2-enoyl-[acp]. Reaction R04568.
24) trans-Tetradec-2-enoyl-[acp] <=> Tetradecanoyl-[acp]. Tetradecanoyl-[acp] + NAD+ <=> trans-Tetradec-2-enoyl-[acp] + NADH + H+ (R04966, EC 1.3.1.9). Catalysed by enoyl-[acyl-carrier protein] reductase II: fabK.
25) Tetradecanoyl-[acp] + Malonyl-[acyl-carrier protein] <=> 3-Oxohexadecanoyl-[acp]. Tetradecanoyl-[acp] + Malonyl-[acyl-carrier protein] <=> 3-Oxohexadecanoyl-[acp] + CO2 + Acyl-carrier protein (R04968, EC 2.3.1.179). Catalysed by 3-oxoacyl-[acyl-carrier-protein] synthase II: fabF.
26) 3-Oxohexadecanoyl-[acp] <=> (3R)-3-Hydroxypalmitoyl-[acyl-carrier protein]. Reaction R04543.
27) (3R)-3-Hydroxypalmitoyl-[acyl-carrier protein] <=> trans-Hexadec-2-enoyl-[acp]. Reaction R04544.
28) trans-Hexadec-2-enoyl-[acp] <=> Hexadecanoyl-[acp]. Hexadecanoyl-[acp] + NAD+ <=> trans-Hexadec-2-enoyl-[acp] + NADH + H+ (R04969, EC 1.3.1.9). Catalysed by enoyl-[acyl-carrier protein] reductase II: fabK.

## Reaction sequence 2 (genes listed for only part of it)
1) 5-Phospho-alpha-D-ribose 1-diphosphate + L-Glutamine <=> 5-Phosphoribosylamine. 5-Phosphoribosylamine + Diphosphate + L-Glutamate <=> L-Glutamine + 5-Phospho-alpha-D-ribose 1-diphosphate + H2O (R01072, EC 2.4.2.14). Catalysed by amidophosphoribosyltransferase: purF (ACNAN0_12425).
2) 5-Phosphoribosylamine <=> 5'-Phosphoribosylglycinamide. ATP + 5-Phosphoribosylamine + Glycine <=> ADP + Orthophosphate + 5'-Phosphoribosylglycinamide (R04144, EC 6.3.4.13). Catalysed by phosphoribosylamine---glycine ligase: purD (ACNAN0_12405).
3) 5'-Phosphoribosylglycinamide <=> 5'-Phosphoribosyl-N-formylglycinamide. 10-Formyltetrahydrofolate + 5'-Phosphoribosylglycinamide <=> Tetrahydrofolate + 5'-Phosphoribosyl-N-formylglycinamide (R04325, EC 2.1.2.2). Catalysed by phosphoribosylglycinamide formyltransferase 1: purN (ACNAN0_12415).
4) 5'-Phosphoribosyl-N-formylglycinamide <=> 2-(Formamido)-N1-(5'-phosphoribosyl)acetamidine. ATP + 5'-Phosphoribosyl-N-formylglycinamide + L-Glutamine + H2O <=> ADP + Orthophosphate + 2-(Formamido)-N1-(5'-phosphoribosyl)acetamidine + L-Glutamate (R04463, EC 6.3.5.3). Catalysed by phosphoribosylformylglycinamidine synthase subunit PurS: purS (ACNAN0_12440); phosphoribosylformylglycinamidine synthase subunit PurQ / glutaminase: purQ (ACNAN0_12435); phosphoribosylformylglycinamidine synthase subunit PurL: purL (ACNAN0_12430).
5) 2-(Formamido)-N1-(5'-phosphoribosyl)acetamidine <=> Aminoimidazole ribotide. ATP + 2-(Formamido)-N1-(5'-phosphoribosyl)acetamidine <=> ADP + Orthophosphate + Aminoimidazole ribotide (R04208, EC 6.3.3.1). Catalysed by phosphoribosylformylglycinamidine cyclo-ligase: purM (ACNAN0_12420).
6) Aminoimidazole ribotide <=> 5-Carboxyamino-1-(5-phospho-D-ribosyl)imidazole. Reaction R07404.
7) 5-Carboxyamino-1-(5-phospho-D-ribosyl)imidazole <=> 1-(5-Phospho-D-ribosyl)-5-amino-4-imidazolecarboxylate (R07405, EC 5.4.99.18). Catalysed by 5-(carboxyamino)imidazole ribonucleotide mutase: purE (ACNAN0_12455).
8) 1-(5-Phospho-D-ribosyl)-5-amino-4-imidazolecarboxylate <=> 1-(5'-Phosphoribosyl)-5-amino-4-(N-succinocarboxamide)-imidazole. ATP + 1-(5-Phospho-D-ribosyl)-5-amino-4-imidazolecarboxylate + L-Aspartate <=> ADP + Orthophosphate + 1-(5'-Phosphoribosyl)-5-amino-4-(N-succinocarboxamide)-imidazole (R04591, EC 6.3.2.6). Catalysed by phosphoribosylaminoimidazole-succinocarboxamide synthase: purC (ACNAN0_12445).
9) 1-(5'-Phosphoribosyl)-5-amino-4-(N-succinocarboxamide)-imidazole <=> 1-(5'-Phosphoribosyl)-5-amino-4-imidazolecarboxamide. 1-(5'-Phosphoribosyl)-5-amino-4-(N-succinocarboxamide)-imidazole <=> Fumarate + 1-(5'-Phosphoribosyl)-5-amino-4-imidazolecarboxamide (R04559, EC 4.3.2.2). Catalysed by adenylosuccinate lyase: purB (ACNAN0_10815).
10) 1-(5'-Phosphoribosyl)-5-amino-4-imidazolecarboxamide <=> 1-(5'-Phosphoribosyl)-5-formamido-4-imidazolecarboxamide. 10-Formyltetrahydrofolate + 1-(5'-Phosphoribosyl)-5-amino-4-imidazolecarboxamide <=> Tetrahydrofolate + 1-(5'-Phosphoribosyl)-5-formamido-4-imidazolecarboxamide (R04560, EC 2.1.2.3). Catalysed by phosphoribosylaminoimidazolecarboxamide formyltransferase / IMP cyclohydrolase: purH (ACNAN0_12410).
11) 1-(5'-Phosphoribosyl)-5-formamido-4-imidazolecarboxamide <=> IMP. IMP + H2O <=> 1-(5'-Phosphoribosyl)-5-formamido-4-imidazolecarboxamide (R01127, EC 3.5.4.10). Catalysed by phosphoribosylaminoimidazolecarboxamide formyltransferase / IMP cyclohydrolase: purH.

## Reaction sequence 3
1) alpha-D-Glucose <=> alpha-D-Glucose 6-phosphate. ATP + alpha-D-Glucose <=> ADP + alpha-D-Glucose 6-phosphate (R01786, EC 2.7.1.2). Catalysed by glucokinase: ACNAN0_05925.
2) alpha-D-Glucose 6-phosphate <=> D-Fructose 6-phosphate (R13199, EC 5.3.1.9). Catalysed by glucose-6-phosphate isomerase: ACNAN0_05460.
3) D-Fructose 6-phosphate <=> D-Fructose 1,6-bisphosphate. ATP + D-Fructose 6-phosphate <=> ADP + D-Fructose 1,6-bisphosphate (R00756, EC 2.7.1.11). Catalysed by 6-phosphofructokinase 1: pfkA (ACNAN0_07220).
4) D-Fructose 1,6-bisphosphate <=> Glycerone phosphate + D-Glyceraldehyde 3-phosphate (R01068, EC 4.1.2.13). Catalysed by fructose-bisphosphate aldolase, class II: fba (ACNAN0_12790).
5) Glycerone phosphate <=> D-Glyceraldehyde 3-phosphate. D-Glyceraldehyde 3-phosphate <=> Glycerone phosphate (R01015, EC 5.3.1.1). Catalysed by triosephosphate isomerase (TIM): tpiA (ACNAN0_04010).
6) D-Glyceraldehyde 3-phosphate <=> 3-Phospho-D-glyceroyl phosphate. D-Glyceraldehyde 3-phosphate + Orthophosphate + NAD+ <=> 3-Phospho-D-glyceroyl phosphate + NADH + H+ (R01061, EC 1.2.1.12). Catalysed by glyceraldehyde 3-phosphate dehydrogenase (phosphorylating): gap (ACNAN0_04000).
7) 3-Phospho-D-glyceroyl phosphate <=> 3-Phospho-D-glycerate. ATP + 3-Phospho-D-glycerate <=> ADP + 3-Phospho-D-glyceroyl phosphate (R01512, EC 2.7.2.3). Catalysed by phosphoglycerate kinase: ACNAN0_04005.
8) 3-Phospho-D-glycerate <=> 2-Phospho-D-glycerate. 2-Phospho-D-glycerate <=> 3-Phospho-D-glycerate (R01518, EC 5.4.2.11). Catalysed by 2,3-bisphosphoglycerate-dependent phosphoglycerate mutase: ACNAN0_01415, ACNAN0_09220.
9) 2-Phospho-D-glycerate <=> Phosphoenolpyruvate. 2-Phospho-D-glycerate <=> Phosphoenolpyruvate + H2O (R00658, EC 4.2.1.11). Catalysed by enolase 1/2/3: eno (ACNAN0_04015).
10) Phosphoenolpyruvate <=> Pyruvate. ATP + Pyruvate <=> ADP + Phosphoenolpyruvate (R00200, EC 2.7.1.40). Catalysed by pyruvate kinase: pyk (ACNAN0_07215).

## Reaction sequence 4
1) L-Aspartate <=> 4-Phospho-L-aspartate. ATP + L-Aspartate <=> ADP + 4-Phospho-L-aspartate (R00480, EC 2.7.2.4). Catalysed by aspartate kinase: ACNAN0_07720.
2) 4-Phospho-L-aspartate <=> L-Aspartate 4-semialdehyde. L-Aspartate 4-semialdehyde + Orthophosphate + NADP+ <=> 4-Phospho-L-aspartate + NADPH + H+ (R02291, EC 1.2.1.11). Catalysed by aspartate-semialdehyde dehydrogenase: ACNAN0_07385.
3) L-Aspartate 4-semialdehyde <=> (2S,4S)-4-Hydroxy-2,3,4,5-tetrahydrodipicolinate. L-Aspartate 4-semialdehyde + Pyruvate <=> (2S,4S)-4-Hydroxy-2,3,4,5-tetrahydrodipicolinate + H2O (R10147, EC 4.3.3.7). Catalysed by 4-hydroxy-tetrahydrodipicolinate synthase: dapA (ACNAN0_07380).
4) (2S,4S)-4-Hydroxy-2,3,4,5-tetrahydrodipicolinate <=> 2,3,4,5-Tetrahydrodipicolinate. 2,3,4,5-Tetrahydrodipicolinate + NAD+ + H2O <=> (2S,4S)-4-Hydroxy-2,3,4,5-tetrahydrodipicolinate + NADH + H+ (R04198, EC 1.17.1.8). Catalysed by 4-hydroxy-tetrahydrodipicolinate reductase: dapB (ACNAN0_07120). Alternatively: 2,3,4,5-Tetrahydrodipicolinate + NADP+ + H2O <=> (2S,4S)-4-Hydroxy-2,3,4,5-tetrahydrodipicolinate + NADPH + H+ (R04199, EC 1.17.1.8). Catalysed by 4-hydroxy-tetrahydrodipicolinate reductase: dapB.
5) 2,3,4,5-Tetrahydrodipicolinate <=> N-Acetyl-L-2-amino-6-oxopimelate. 2,3,4,5-Tetrahydrodipicolinate + Acetyl-CoA + H2O <=> N-Acetyl-L-2-amino-6-oxopimelate + CoA (R04364, EC 2.3.1.89). Catalysed by tetrahydrodipicolinate N-acetyltransferase: dapD (ACNAN0_08695).
6) N-Acetyl-L-2-amino-6-oxopimelate <=> N6-Acetyl-LL-2,6-diaminoheptanedioate. N6-Acetyl-LL-2,6-diaminoheptanedioate + 2-Oxoglutarate <=> N-Acetyl-L-2-amino-6-oxopimelate + L-Glutamate (R04467, EC 2.6.1.-). Catalysed by aminotransferase: ACNAN0_10215.
7) N6-Acetyl-LL-2,6-diaminoheptanedioate <=> LL-2,6-Diaminoheptanedioate. N6-Acetyl-LL-2,6-diaminoheptanedioate + H2O <=> Acetate + LL-2,6-Diaminoheptanedioate (R02733, EC 3.5.1.47). Catalysed by N-acetyldiaminopimelate deacetylase: ACNAN0_08690.
8) LL-2,6-Diaminoheptanedioate <=> meso-2,6-Diaminoheptanedioate (R02735, EC 5.1.1.7). Catalysed by diaminopimelate epimerase: dapF (ACNAN0_07630).
9) meso-2,6-Diaminoheptanedioate <=> L-Lysine. meso-2,6-Diaminoheptanedioate <=> L-Lysine + CO2 (R00451, EC 4.1.1.20). Catalysed by diaminopimelate decarboxylase: lysA (ACNAN0_06650).

## Reaction sequence 5
1) ADP <=> dADP. dADP + Thioredoxin disulfide + H2O <=> Thioredoxin + ADP (R02017, EC 1.17.4.1). Catalysed by ribonucleoside-diphosphate reductase alpha chain: nrdE (ACNAN0_10315); ribonucleoside-diphosphate reductase beta chain: nrdF (ACNAN0_10320).
2) dADP <=> dATP. ATP + dADP <=> ADP + dATP (R01137, EC 2.7.4.6). Catalysed by nucleoside-diphosphate kinase: ndk (ACNAN0_01425).
3) New starting compound: GDP <=> dGDP. dGDP + Thioredoxin disulfide + H2O <=> GDP + Thioredoxin (R02019, EC 1.17.4.1). Catalysed by ribonucleoside-diphosphate reductase alpha chain: nrdE; ribonucleoside-diphosphate reductase beta chain: nrdF.
4) dGDP <=> dGTP. ATP + dGDP <=> ADP + dGTP (R01857, EC 2.7.4.6). Catalysed by nucleoside-diphosphate kinase: ndk.
5) New starting compound: CDP <=> dCDP. dCDP + Thioredoxin disulfide + H2O <=> Thioredoxin + CDP (R02024, EC 1.17.4.1). Catalysed by ribonucleoside-diphosphate reductase alpha chain: nrdE; ribonucleoside-diphosphate reductase beta chain: nrdF.
6) dCDP <=> dCTP. ATP + dCDP <=> ADP + dCTP (R02326, EC 2.7.4.6). Catalysed by nucleoside-diphosphate kinase: ndk.
7) New starting compound: UDP <=> dUDP. dUDP + Thioredoxin disulfide + H2O <=> Thioredoxin + UDP (R02018, EC 1.17.4.1). Catalysed by ribonucleoside-diphosphate reductase alpha chain: nrdE; ribonucleoside-diphosphate reductase beta chain: nrdF.
8) dUDP <=> dUTP. ATP + dUDP <=> ADP + dUTP (R02331, EC 2.7.4.6). Catalysed by nucleoside-diphosphate kinase: ndk.

## Reaction sequence 6
1) Oxaloacetate <=> Phosphoenolpyruvate. ATP + Oxaloacetate <=> ADP + Phosphoenolpyruvate + CO2 (R00341, EC 4.1.1.49). Catalysed by phosphoenolpyruvate carboxykinase (ATP): ACNAN0_09175.
2) Phosphoenolpyruvate <=> 2-Phospho-D-glycerate. Reaction R00658 (eno), as in step 9 of reaction sequence 3.
3) 2-Phospho-D-glycerate <=> 3-Phospho-D-glycerate. Reaction R01518 (ACNAN0_01415, ACNAN0_09220), as in step 8 of reaction sequence 3.
4) 3-Phospho-D-glycerate <=> 3-Phospho-D-glyceroyl phosphate. Reaction R01512 (ACNAN0_04005), as in step 7 of reaction sequence 3.
5) 3-Phospho-D-glyceroyl phosphate <=> D-Glyceraldehyde 3-phosphate. Reaction R01061 (gap), as in step 6 of reaction sequence 3.
6) D-Glyceraldehyde 3-phosphate <=> Glycerone phosphate. Reaction R01015 (tpiA), as in step 5 of reaction sequence 3.
7) Glycerone phosphate + D-Glyceraldehyde 3-phosphate <=> D-Fructose 1,6-bisphosphate. Reaction R01068 (fba), as in step 4 of reaction sequence 3.
8) D-Fructose 1,6-bisphosphate <=> D-Fructose 6-phosphate. D-Fructose 1,6-bisphosphate + H2O <=> D-Fructose 6-phosphate + Orthophosphate (R00762, EC 3.1.3.11). Catalysed by fructose-1,6-bisphosphatase III: ACNAN0_12375.

## Reaction sequence 7
1) Oxaloacetate + Acetyl-CoA <=> Citrate. Citrate + CoA <=> Acetyl-CoA + H2O + Oxaloacetate (R00351, EC 2.3.3.5). Catalysed by 2-methylcitrate synthase: ACNAN0_06960.
2) Citrate <=> Isocitrate. Citrate <=> cis-Aconitate + H2O (R01325, EC 4.2.1.3). Catalysed by aconitate hydratase A / 2-methylisocitrate dehydratase: acnA (ACNAN0_06965). Then: Isocitrate <=> cis-Aconitate + H2O (R01900, EC 4.2.1.3). Catalysed by aconitate hydratase A / 2-methylisocitrate dehydratase: acnA. Alternatively: Citrate <=> Isocitrate (R01324, EC 4.2.1.3). Catalysed by aconitate hydratase A / 2-methylisocitrate dehydratase: acnA.
3) Isocitrate <=> 2-Oxoglutarate. Isocitrate + NADP+ <=> Oxalosuccinate + NADPH + H+ (R01899, EC 1.1.1.42). Catalysed by isocitrate dehydrogenase: icd (ACNAN0_06955). Then: Oxalosuccinate <=> 2-Oxoglutarate + CO2 (R00268, EC 1.1.1.42). Catalysed by isocitrate dehydrogenase: icd. Alternatively: Isocitrate + NADP+ <=> 2-Oxoglutarate + CO2 + NADPH + H+ (R00267, EC 1.1.1.42). Catalysed by isocitrate dehydrogenase: icd.

## Reaction sequence 8
1) D-Fructose 6-phosphate <=> D-Glucosamine 6-phosphate. L-Glutamine + D-Fructose 6-phosphate <=> L-Glutamate + D-Glucosamine 6-phosphate (R00768, EC 2.6.1.16). Catalysed by glutamine---fructose-6-phosphate transaminase (isomerizing): glmS (ACNAN0_04185).
2) D-Glucosamine 6-phosphate <=> alpha-D-Glucosamine 1-phosphate. alpha-D-Glucosamine 1-phosphate <=> D-Glucosamine 6-phosphate (R02060, EC 5.4.2.10). Catalysed by phosphoglucosamine mutase: glmM (ACNAN0_04175).
3) alpha-D-Glucosamine 1-phosphate <=> N-Acetyl-alpha-D-glucosamine 1-phosphate. Acetyl-CoA + alpha-D-Glucosamine 1-phosphate <=> CoA + N-Acetyl-alpha-D-glucosamine 1-phosphate (R05332, EC 2.3.1.157). Catalysed by bifunctional UDP-N-acetylglucosamine pyrophosphorylase / glucosamine-1-phosphate N-acetyltransferase: glmU (ACNAN0_09975).
4) N-Acetyl-alpha-D-glucosamine 1-phosphate <=> UDP-N-acetyl-alpha-D-glucosamine. UTP + N-Acetyl-alpha-D-glucosamine 1-phosphate <=> Diphosphate + UDP-N-acetyl-alpha-D-glucosamine (R00416, EC 2.7.7.23). Catalysed by bifunctional UDP-N-acetylglucosamine pyrophosphorylase / glucosamine-1-phosphate N-acetyltransferase: glmU.
5) UDP-N-acetyl-alpha-D-glucosamine <=> UDP-N-acetyl-3-(1-carboxyvinyl)-D-glucosamine. Phosphoenolpyruvate + UDP-N-acetyl-alpha-D-glucosamine <=> UDP-N-acetyl-3-(1-carboxyvinyl)-D-glucosamine + Orthophosphate (R00660, EC 2.5.1.7). Catalysed by UDP-N-acetylglucosamine 1-carboxyvinyltransferase: ACNAN0_09900.
6) UDP-N-acetyl-3-(1-carboxyvinyl)-D-glucosamine <=> UDP-N-acetylmuramate. UDP-N-acetylmuramate + NAD+ <=> UDP-N-acetyl-3-(1-carboxyvinyl)-D-glucosamine + NADH + H+ (R03191, EC 1.3.1.98). Catalysed by UDP-N-acetylmuramate dehydrogenase: murB (ACNAN0_04125). Alternatively: UDP-N-acetylmuramate + NADP+ <=> UDP-N-acetyl-3-(1-carboxyvinyl)-D-glucosamine + NADPH + H+ (R03192, EC 1.3.1.98). Catalysed by UDP-N-acetylmuramate dehydrogenase: murB.

## Reaction sequence 9
1) L-Aspartate <=> 4-Phospho-L-aspartate. Reaction R00480 (ACNAN0_07720), as in step 1 of reaction sequence 4.
2) 4-Phospho-L-aspartate <=> L-Aspartate 4-semialdehyde. Reaction R02291 (ACNAN0_07385), as in step 2 of reaction sequence 4.
3) L-Aspartate 4-semialdehyde <=> L-Homoserine. L-Homoserine + NAD+ <=> L-Aspartate 4-semialdehyde + NADH + H+ (R01773, EC 1.1.1.3). Catalysed by homoserine dehydrogenase: ACNAN0_10915. Alternatively: L-Homoserine + NADP+ <=> L-Aspartate 4-semialdehyde + NADPH + H+ (R01775, EC 1.1.1.3). Catalysed by homoserine dehydrogenase: ACNAN0_10915.
4) L-Homoserine <=> O-Phospho-L-homoserine. ATP + L-Homoserine <=> ADP + O-Phospho-L-homoserine (R01771, EC 2.7.1.39). Catalysed by homoserine kinase: thrB (ACNAN0_09225), thrB (ACNAN0_10910).
5) O-Phospho-L-homoserine <=> L-Threonine. O-Phospho-L-homoserine + H2O <=> L-Threonine + Orthophosphate (R01466, EC 4.2.3.1). Catalysed by threonine synthase: thrC (ACNAN0_06685).

## Reaction sequence 10
1) UMP <=> UDP. ATP + UMP <=> ADP + UDP (R00158, EC 2.7.4.22). Catalysed by uridylate kinase: pyrH (ACNAN0_06255).
2) UDP <=> UTP. ATP + UDP <=> ADP + UTP (R00156, EC 2.7.4.6). Catalysed by nucleoside-diphosphate kinase: ndk.
3) UTP <=> CTP. ATP + UTP + Ammonia <=> ADP + Orthophosphate + CTP (R00571, EC 6.3.4.2). Catalysed by CTP synthase: ACNAN0_09905. Alternatively: ATP + UTP + L-Glutamine + H2O <=> ADP + Orthophosphate + CTP + L-Glutamate (R00573, EC 6.3.4.2). Catalysed by CTP synthase: ACNAN0_09905.
4) CTP <=> CDP. ATP + CDP <=> ADP + CTP (R00570, EC 2.7.4.6). Catalysed by nucleoside-diphosphate kinase: ndk.

## Reaction sequence 11
1) D-Glucuronate <=> D-Fructuronate (R01482, EC 5.3.1.12). Catalysed by glucuronate isomerase: uxaC (ACNAN0_01755), uxaC (ACNAN0_01900).
2) D-Fructuronate <=> D-Mannonate. D-Mannonate + NAD+ <=> D-Fructuronate + NADH + H+ (R02454, EC 1.1.1.57). Catalysed by fructuronate reductase: ACNAN0_01765.
3) D-Mannonate <=> 2-Dehydro-3-deoxy-D-gluconate. D-Mannonate <=> 2-Dehydro-3-deoxy-D-gluconate + H2O (R05606, EC 4.2.1.8). Catalysed by mannonate dehydratase: uxuA (ACNAN0_01770).
4) 2-Dehydro-3-deoxy-D-gluconate <=> 2-Dehydro-3-deoxy-6-phospho-D-gluconate. ATP + 2-Dehydro-3-deoxy-D-gluconate <=> ADP + 2-Dehydro-3-deoxy-6-phospho-D-gluconate (R01541, EC 2.7.1.45). Catalysed by 2-dehydro-3-deoxygluconokinase: ACNAN0_05065, ACNAN0_12005.
5) 2-Dehydro-3-deoxy-6-phospho-D-gluconate <=> Pyruvate + D-Glyceraldehyde 3-phosphate. 2-Dehydro-3-deoxy-6-phospho-D-gluconate <=> D-Glyceraldehyde 3-phosphate + Pyruvate (R05605, EC 4.1.2.14). Catalysed by 2-dehydro-3-deoxyphosphogluconate aldolase / (4S)-4-hydroxy-2-oxoglutarate aldolase: ACNAN0_01780.

## Reaction sequence 12
1) beta-D-Glucose 6-phosphate <=> D-Glucono-1,5-lactone 6-phosphate. beta-D-Glucose 6-phosphate + NADP+ <=> D-Glucono-1,5-lactone 6-phosphate + NADPH + H+ (R02736, EC 1.1.1.363, 1.1.1.49). Catalysed by glucose-6-phosphate 1-dehydrogenase: zwf (ACNAN0_08820). Alternatively: beta-D-Glucose 6-phosphate + NAD+ <=> D-Glucono-1,5-lactone 6-phosphate + NADH + H+ (R10907, EC 1.1.1.363). Catalysed by glucose-6-phosphate 1-dehydrogenase: zwf.
2) D-Glucono-1,5-lactone 6-phosphate <=> 6-Phospho-D-gluconate. D-Glucono-1,5-lactone 6-phosphate + H2O <=> 6-Phospho-D-gluconate (R02035, EC 3.1.1.31). Catalysed by 6-phosphogluconolactonase: ACNAN0_03415.
3) 6-Phospho-D-gluconate <=> D-Ribulose 5-phosphate. 6-Phospho-D-gluconate + NADP+ <=> D-Ribulose 5-phosphate + CO2 + NADPH + H+ (R01528, EC 1.1.1.44). Catalysed by 6-phosphogluconate dehydrogenase: gnd (ACNAN0_00915), gndA (ACNAN0_05815). Alternatively: 6-Phospho-D-gluconate + NAD+ <=> D-Ribulose 5-phosphate + CO2 + NADH + H+ (R10221, EC 1.1.1.343). Catalysed by 6-phosphogluconate dehydrogenase: gnd, gndA.

## Reaction sequence 13
1) D-Galacturonate <=> D-Tagaturonate (R01983, EC 5.3.1.12). Catalysed by glucuronate isomerase: uxaC.
2) D-Tagaturonate <=> D-Altronate. D-Altronate + NAD+ <=> D-Tagaturonate + NADH + H+ (R02555, EC 1.1.1.58). Catalysed by tagaturonate reductase: ACNAN0_01885.
3) D-Altronate <=> 2-Dehydro-3-deoxy-D-gluconate. D-Altronate <=> 2-Dehydro-3-deoxy-D-gluconate + H2O (R01540, EC 4.2.1.7). Catalysed by altronate hydrolase: ACNAN0_01880.
4) 2-Dehydro-3-deoxy-D-gluconate <=> 2-Dehydro-3-deoxy-6-phospho-D-gluconate. Reaction R01541 (ACNAN0_05065, ACNAN0_12005), as in step 4 of reaction sequence 11.
5) 2-Dehydro-3-deoxy-6-phospho-D-gluconate <=> Pyruvate + D-Glyceraldehyde 3-phosphate. Reaction R05605 (ACNAN0_01780), as in step 5 of reaction sequence 11.

## Reaction sequence 14
1) D-Ribulose 5-phosphate + Formaldehyde <=> D-arabino-Hex-3-ulose 6-phosphate (R05338, EC 4.1.2.43). Catalysed by 3-hexulose-6-phosphate synthase: ACNAN0_12000.
2) D-arabino-Hex-3-ulose 6-phosphate <=> D-Fructose 6-phosphate (R05339, EC 5.3.1.27). Catalysed by 6-phospho-3-hexuloisomerase: hxlB (ACNAN0_11995).
3) D-Fructose 6-phosphate <=> D-Fructose 1,6-bisphosphate. Reaction R00756 (pfkA), as in step 3 of reaction sequence 3.
4) D-Fructose 1,6-bisphosphate <=> D-Glyceraldehyde 3-phosphate. Reaction R01068 (fba), as in step 4 of reaction sequence 3.

## Reaction sequence 15
1) D-Galactose <=> alpha-D-Galactose (R10619, EC 5.1.3.3). Catalysed by aldose 1-epimerase: ACNAN0_11005.
2) alpha-D-Galactose <=> alpha-D-Galactose 1-phosphate. ATP + alpha-D-Galactose <=> ADP + alpha-D-Galactose 1-phosphate (R01092, EC 2.7.1.6). Catalysed by galactokinase: ACNAN0_06365.
3) alpha-D-Galactose 1-phosphate + UDP-glucose <=> UDP-alpha-D-galactose + D-Glucose 1-phosphate. UDP-glucose + alpha-D-Galactose 1-phosphate <=> D-Glucose 1-phosphate + UDP-alpha-D-galactose (R00955, EC 2.7.7.12). Catalysed by UDPglucose--hexose-1-phosphate uridylyltransferase: ACNAN0_06375.
4) UDP-alpha-D-galactose <=> UDP-glucose. UDP-glucose <=> UDP-alpha-D-galactose (R00291, EC 5.1.3.2). Catalysed by UDP-glucose 4-epimerase: galE (ACNAN0_06370).

## Reaction sequence 16 (genes listed for only part of it)
1) D-Glucose 1-phosphate <=> UDP-glucose. UTP + D-Glucose 1-phosphate <=> Diphosphate + UDP-glucose (R00289, EC 2.7.7.9). Catalysed by UTP--glucose-1-phosphate uridylyltransferase: ACNAN0_03635, galU (ACNAN0_10605).
2) UDP-glucose <=> Amylose. Reaction R00292.
3) From the substrate of step 1: D-Glucose 1-phosphate <=> ADP-glucose. ATP + D-Glucose 1-phosphate <=> Diphosphate + ADP-glucose (R00948, EC 2.7.7.27). Catalysed by glucose-1-phosphate adenylyltransferase: ACNAN0_03215, glgD (ACNAN0_03220).
4) ADP-glucose <=> Amylose. ADP-glucose + Amylose <=> ADP + Amylose (R02421, EC 2.4.1.21). Catalysed by starch synthase: glgA (ACNAN0_03225).
5) Amylose <=> Starch (R02110, EC 2.4.1.18). Catalysed by 1,4-alpha-glucan branching enzyme: glgB (ACNAN0_03210).

## Reaction sequence 17 (genes listed for only part of it)
1) UDP <=> dUDP. Reaction R02018 (nrdE, nrdF), as in step 7 of reaction sequence 5.
2) dUDP <=> dUTP. Reaction R02331 (ndk), as in step 8 of reaction sequence 5.
3) dUTP <=> dUMP. Reaction R02100.
4) dUMP <=> dTMP. Reaction R02101 or R06613.
5) dTMP <=> dTDP. ATP + dTMP <=> ADP + dTDP (R02094, EC 2.7.4.9). Catalysed by dTMP kinase: tmk (ACNAN0_09000).
6) dTDP <=> dTTP. ATP + dTDP <=> ADP + dTTP (R02093, EC 2.7.4.6). Catalysed by nucleoside-diphosphate kinase: ndk.

## Reaction sequence 18
1) 5-(2-Hydroxyethyl)-4-methylthiazole <=> 4-Methyl-5-(2-phosphooxyethyl)thiazole. ATP + 5-(2-Hydroxyethyl)-4-methylthiazole <=> ADP + 4-Methyl-5-(2-phosphooxyethyl)thiazole (R04448, EC 2.7.1.50). Catalysed by hydroxyethylthiazole kinase: thiM (ACNAN0_04020).
2) New starting compound: 4-Amino-5-hydroxymethyl-2-methylpyrimidine <=> 4-Amino-2-methyl-5-(phosphooxymethyl)pyrimidine. ATP + 4-Amino-5-hydroxymethyl-2-methylpyrimidine <=> ADP + 4-Amino-2-methyl-5-(phosphooxymethyl)pyrimidine (R03471, EC 2.7.1.49). Catalysed by hydroxymethylpyrimidine/phosphomethylpyrimidine kinase: thiD (ACNAN0_04025), thiD (ACNAN0_12050).
3) 4-Amino-2-methyl-5-(phosphooxymethyl)pyrimidine <=> 4-Amino-5-hydroxymethyl-2-methylpyrimidine diphosphate. ATP + 4-Amino-2-methyl-5-(phosphooxymethyl)pyrimidine <=> ADP + 4-Amino-5-hydroxymethyl-2-methylpyrimidine diphosphate (R04509, EC 2.7.4.7). Catalysed by hydroxymethylpyrimidine/phosphomethylpyrimidine kinase: thiD.
4) 4-Amino-5-hydroxymethyl-2-methylpyrimidine diphosphate + 4-Methyl-5-(2-phosphooxyethyl)thiazole <=> Thiamin monophosphate. 4-Amino-5-hydroxymethyl-2-methylpyrimidine diphosphate + 4-Methyl-5-(2-phosphooxyethyl)thiazole <=> Diphosphate + Thiamin monophosphate (R03223, EC 2.5.1.3). Catalysed by thiamine-phosphate pyrophosphorylase: thiE (ACNAN0_02665), thiE (ACNAN0_04030).

## Reaction sequence 19
1) Dimethylallyl diphosphate + Isopentenyl diphosphate <=> Geranyl diphosphate. Dimethylallyl diphosphate + Isopentenyl diphosphate <=> Diphosphate + Geranyl diphosphate (R01658, EC 2.5.1.1). Catalysed by geranylgeranyl diphosphate synthase, type II: ACNAN0_06050.
2) Geranyl diphosphate + Isopentenyl diphosphate <=> trans,trans-Farnesyl diphosphate. Geranyl diphosphate + Isopentenyl diphosphate <=> Diphosphate + trans,trans-Farnesyl diphosphate (R02003, EC 2.5.1.10). Catalysed by geranylgeranyl diphosphate synthase, type II: ACNAN0_06050.
3) trans,trans-Farnesyl diphosphate + Isopentenyl diphosphate <=> Geranylgeranyl diphosphate. trans,trans-Farnesyl diphosphate + Isopentenyl diphosphate <=> Diphosphate + Geranylgeranyl diphosphate (R02061, EC 2.5.1.29). Catalysed by geranylgeranyl diphosphate synthase, type II: ACNAN0_06050.

## Reaction sequence 20 (genes listed for only part of it)
1) Pantothenate <=> D-4'-Phosphopantothenate. ATP + Pantothenate <=> ADP + D-4'-Phosphopantothenate (R03018, EC 2.7.1.33). Catalysed by type I pantothenate kinase: coaA (ACNAN0_02280).
2) D-4'-Phosphopantothenate <=> (R)-4'-Phosphopantothenoyl-L-cysteine. Reaction R04230 or R04231.
3) (R)-4'-Phosphopantothenoyl-L-cysteine <=> Pantetheine 4'-phosphate. Reaction R03269.
4) Pantetheine 4'-phosphate <=> Dephospho-CoA. ATP + Pantetheine 4'-phosphate <=> Diphosphate + Dephospho-CoA (R03035, EC 2.7.7.3). Catalysed by pantetheine-phosphate adenylyltransferase: coaD (ACNAN0_07425).
5) Dephospho-CoA <=> CoA. ATP + Dephospho-CoA <=> ADP + CoA (R00130, EC 2.7.1.24). Catalysed by dephospho-CoA kinase: coaE (ACNAN0_05705).

## Reaction sequence 21 (genes listed for only part of it)
1) 3-Methyl-2-oxobutanoic acid + Acetyl-CoA <=> alpha-Isopropylmalate. Reaction R01213.
2) alpha-Isopropylmalate => (2R,3S)-3-Isopropylmalate. alpha-Isopropylmalate <=> 2-Isopropylmaleate + H2O (R03968, EC 4.2.1.33). Catalysed by 3-isopropylmalate/(R)-2-methylmalate dehydratase large subunit: leuC (ACNAN0_12120); 3-isopropylmalate/(R)-2-methylmalate dehydratase small subunit: leuD (ACNAN0_12125). Then: (2R,3S)-3-Isopropylmalate <=> 2-Isopropylmaleate + H2O (R04001, EC 4.2.1.33). Catalysed by 3-isopropylmalate/(R)-2-methylmalate dehydratase large subunit: leuC; 3-isopropylmalate/(R)-2-methylmalate dehydratase small subunit: leuD.
3) (2R,3S)-3-Isopropylmalate <=> 4-Methyl-2-oxopentanoate. (2R,3S)-3-Isopropylmalate + NAD+ <=> (2S)-2-Isopropyl-3-oxosuccinate + NADH + H+ (R04426, EC 1.1.1.85). Catalysed by 3-isopropylmalate dehydrogenase: leuB (ACNAN0_12115). Then: 4-Methyl-2-oxopentanoate + CO2 <=> (2S)-2-Isopropyl-3-oxosuccinate (R01652). Non-enzymatic.

## Reaction sequence 22 (genes listed for only part of it)
1) IMP <=> N6-(1,2-Dicarboxyethyl)-AMP. Reaction R01135.
2) N6-(1,2-Dicarboxyethyl)-AMP <=> AMP. N6-(1,2-Dicarboxyethyl)-AMP <=> Fumarate + AMP (R01083, EC 4.3.2.2). Catalysed by adenylosuccinate lyase: purB.
3) AMP => ADP. Reaction R00127 or R00333.
4) ADP <=> ATP. ATP + NDP <=> ADP + Nucleoside triphosphate (R00331, EC 2.7.4.6). Catalysed by nucleoside-diphosphate kinase: ndk.

## Reaction sequence 23
1) Acetyl-CoA <=> Acetyl phosphate. Acetyl-CoA + Orthophosphate <=> CoA + Acetyl phosphate (R00230, EC 2.3.1.8). Catalysed by phosphate acetyltransferase: pta (ACNAN0_04095).
2) Acetyl phosphate <=> Acetate. ATP + Acetate <=> ADP + Acetyl phosphate (R00315, EC 2.7.2.1). Catalysed by acetate kinase: ACNAN0_02980.

## Reaction sequence 24 (genes listed for only part of it)
1) beta-D-Glucose 6-phosphate <=> D-Glucono-1,5-lactone 6-phosphate. Reaction R02736 (zwf), as in step 1 of reaction sequence 12. Alternatively: Reaction R10907 (zwf), as in step 1 of reaction sequence 12.
2) D-Glucono-1,5-lactone 6-phosphate <=> 6-Phospho-D-gluconate. Reaction R02035 (ACNAN0_03415), as in step 2 of reaction sequence 12.
3) 6-Phospho-D-gluconate <=> D-Ribulose 5-phosphate. Reaction R01528 (gnd, gndA), as in step 3 of reaction sequence 12. Alternatively: Reaction R10221 (gnd, gndA), as in step 3 of reaction sequence 12.
4) D-Ribulose 5-phosphate <=> D-Xylulose 5-phosphate (R01529, EC 5.1.3.1). Catalysed by ribulose-phosphate 3-epimerase: rpe (ACNAN0_06125).
5) From the product of step 3: D-Ribulose 5-phosphate <=> D-Ribose 5-phosphate. D-Ribose 5-phosphate <=> D-Ribulose 5-phosphate (R01056, EC 5.3.1.6). Catalysed by ribose 5-phosphate isomerase A: rpiA (ACNAN0_06690), rpiA (ACNAN0_09160).
6) D-Ribose 5-phosphate + D-Xylulose 5-phosphate <=> Sedoheptulose 7-phosphate + D-Glyceraldehyde 3-phosphate. Sedoheptulose 7-phosphate + D-Glyceraldehyde 3-phosphate <=> D-Ribose 5-phosphate + D-Xylulose 5-phosphate (R01641, EC 2.2.1.1). Catalysed by transketolase: tkt (ACNAN0_11380).
7) Sedoheptulose 7-phosphate + D-Glyceraldehyde 3-phosphate <=> D-Erythrose 4-phosphate + D-Fructose 6-phosphate. Reaction R08575.
8) D-Erythrose 4-phosphate + D-Xylulose 5-phosphate <=> D-Fructose 6-phosphate + D-Glyceraldehyde 3-phosphate. D-Fructose 6-phosphate + D-Glyceraldehyde 3-phosphate <=> D-Erythrose 4-phosphate + D-Xylulose 5-phosphate (R01067, EC 2.2.1.1). Catalysed by transketolase: tkt.
9) D-Fructose 6-phosphate <=> alpha-D-Glucose 6-phosphate. Reaction R13199 (ACNAN0_05460), as in step 2 of reaction sequence 3.
10) alpha-D-Glucose 6-phosphate <=> beta-D-Glucose 6-phosphate (R02739, EC 5.3.1.9). Catalysed by glucose-6-phosphate isomerase: ACNAN0_05460.

## Reaction sequence 25 (genes listed for only part of it)
1) Acetyl-CoA + Oxaloacetate <=> Citrate. Reaction R00351 (ACNAN0_06960), as in step 1 of reaction sequence 7.
2) Citrate <=> Isocitrate. Reaction R01325 (acnA), as in step 2 of reaction sequence 7. Then: Reaction R01900 (acnA), as in step 2 of reaction sequence 7. Alternatively: Reaction R01324 (acnA), as in step 2 of reaction sequence 7.
3) Isocitrate <=> 2-Oxoglutarate. Reaction R01899 (icd), as in step 3 of reaction sequence 7. Then: Reaction R00268 (icd), as in step 3 of reaction sequence 7. Alternatively: Reaction R00267 (icd), as in step 3 of reaction sequence 7.
4) 2-Oxoglutarate + Enzyme N6-(lipoyl)lysine => [Dihydrolipoyllysine-residue succinyltransferase] S-succinyldihydrolipoyllysine. Reaction R00621 then R03316 or R01700.
5) [Dihydrolipoyllysine-residue succinyltransferase] S-succinyldihydrolipoyllysine => Succinyl-CoA + Enzyme N6-(dihydrolipoyl)lysine. Reaction R02570.
6) Enzyme N6-(dihydrolipoyl)lysine <=> Enzyme N6-(lipoyl)lysine. Enzyme N6-(dihydrolipoyl)lysine + NAD+ <=> Enzyme N6-(lipoyl)lysine + NADH + H+ (R07618, EC 1.8.1.4). Catalysed by dihydrolipoyl dehydrogenase: lpdA (ACNAN0_07490), lpdA (ACNAN0_11625).

The pathway described above: Metabolic pathways - Agrilactobacillus fermenti
KEGG pathway afk01100
Class: Pathway map
